# Peroxisome - Paenibacillus polymyxa Sb3-1
KEGG pathway ppoy04146
Organism: Paenibacillus polymyxa Sb3-1 (Prokaryotes > Bacteria > Bacilli > Paenibacillus)
The steps and any description are KEGG's general ones. This genome's genes are matched to them by orthology.
Class: Cellular Processes > Transport and catabolism

Genes
RE92_11305: peptide synthetase [K01897; EC 6.2.1.3]
RE92_03875: isocitrate dehydrogenase [K00031; EC 1.1.1.42]
RE92_23750: catalase [K03781; EC 1.11.1.6]
RE92_08020: superoxide dismutase [K04564; EC 1.15.1.1]
RE92_08060: superoxide dismutase [K04564; EC 1.15.1.1]
